One subsystem of Path2Models BMID000000140470, a genome-scale metabolic model of Shewanella loihica (strain ATCC BAA-1088 / PV-4): 2 reactions and 1 gene.
The model assigns no subsystems; reactions are grouped by the KEGG pathway of their KEGG reaction, so a group may be only a fragment of its pathway. Arrows are two-way because the pipeline did not curate directions.

- 2 H(+) + 3,4-dihydroxyfluorene <-> (+)-(3S,4R)-3,4-dihydroxy-3,4-dihydrofluorene in the intracellular. R07804 (EC 1.3.1.-), encoded by Shew_0073.
- 2 H(+) + 3-carboxy-cis,cis-muconate(3-) <-> 3,4-dihydroxybenzoate + dioxygen in the intracellular. Protocatechuate:oxygen 3,4-oxidoreductase (decyclizing) (EC 1.13.11.3), no gene assigned.

Subsystem: Polycyclic aromatic hydrocarbon degradation